Membrane bioenergetics in an organism or community that the file does not name
Subsystem of 946_or_mb1_mdr_rdr_dp_mb2_lib_bz_fix (JorgeAEP/JorgeEspejel_MasterThesis), a genome-scale metabolic model of an organism or community that the file does not name. It holds 4 reactions and 4 genes.
The model file names no subsystems; reactions are grouped by the subsystem or pathway that their identifiers have in BiGG, VMH, KEGG or MetaCyc, so a group may be only a fragment of its pathway.

1. Menaquinol oxidase  71 protons (CYTB_B2)
   2 H+ [cytosol] + Menaquinol 7 [cytosol] + 0.5 O2 [cytosol] → H2O [cytosol] + 2 H+ [extracellular space] + Menaquinone 7 [cytosol]
   Genes: DJGOON_01617 and DJGOON_03769
   MetaNetX MNXR97037

2. Menauinol oxidase  72 protons (CYTB_B3)
   4 H+ [cytosol] + Menaquinol 7 [cytosol] + 0.5 O2 [cytosol] → H2O [cytosol] + 4 H+ [extracellular space] + Menaquinone 7 [cytosol]
   Genes: DJGOON_02417
   MetaNetX MNXR97038

3. FMN reductase  NADPH dependent (FMNRy)
   FMN + H+ + NADPH → NADP+ + Flavin mononucleotide reduced  (cytosol)
   MetaNetX MNXR99608

4. Nitrate reductase (NTR3B)
   2 H+ [cytosol] + Menaquinol 7 [cytosol] + Nitrate [cytosol] → H2O [cytosol] + 2 H+ [extracellular space] + Menaquinone 7 [cytosol] + Nitrite [cytosol]
   Genes: DJGOON_04548
   MetaNetX MNXR102059